Reactions with no subsystem in an organism or community that the file does not name
Subsystem of 240625_VN_biosyn (carothersresearch/ECFERS), a genome-scale metabolic model of an organism or community that the file does not name. It holds 137 reactions.

1. R1
   D-glucose-6-phosphate + EC5319 <=> EC5319 + D-fructose-6-phosphate  (default_compartment)

2. R5
   ATP + D-fructose-6-phosphate + EC27111 <=> EC27111 + ADP + D-fructose-1,6-bisphosphate  (default_compartment)

3. R7
   CTP + D-fructose-6-phosphate + EC27111 <=> EC27111 + CDP + D-fructose-1,6-bisphosphate  (default_compartment)

4. R12
   CTP + D-Tagatose 6-phosphate + EC27111 <=> EC27111 + CDP + D-Tagatose 1,6-biphosphate  (default_compartment)

5. R29
   Pyruvate + CTP + EC27140 <=> EC27140 + Phosphoenolpyruvate + CDP  (default_compartment)

6. R24
   2-Phospho-D-glycerate + EC42111 <=> EC42111 + H2O + Phosphoenolpyruvate  (default_compartment)

7. R26
   H2O + ATP + Pyruvate + EC2792 <=> EC2792 + Phosphate + AMP + Phosphoenolpyruvate  (default_compartment)

8. R27
   ATP + Pyruvate + EC27140 <=> EC27140 + ADP + Phosphoenolpyruvate  (default_compartment)

9. R28
   Pyruvate + GTP + EC27140 <=> EC27140 + GDP + Phosphoenolpyruvate  (default_compartment)

10. R30
   Pyruvate + UTP + EC27140 <=> EC27140 + UDP + Phosphoenolpyruvate  (default_compartment)

11. R31
   Pyruvate + ITP + EC27140 <=> EC27140 + Phosphoenolpyruvate + IDP  (default_compartment)

12. R32
   Pyruvate + dATP + EC27140 <=> EC27140 + Phosphoenolpyruvate + dADP  (default_compartment)

13. R33
   Pyruvate + dGTP + EC27140 <=> EC27140 + Phosphoenolpyruvate + dGDP  (default_compartment)

14. R34
   Pyruvate + NTP + EC27140 <=> EC27140 + Phosphoenolpyruvate + NDP  (default_compartment)

15. R9
   ITP + D-fructose-6-phosphate + EC27111 <=> EC27111 + IDP + D-fructose-1,6-bisphosphate  (default_compartment)

16. R14
   ITP + D-Tagatose 6-phosphate + EC27111 <=> EC27111 + IDP + D-Tagatose 1,6-biphosphate  (default_compartment)

17. R11
   ATP + D-Tagatose 6-phosphate + EC27111 <=> EC27111 + ADP + D-Tagatose 1,6-biphosphate  (default_compartment)

18. R13
   UTP + D-Tagatose 6-phosphate + EC27111 <=> EC27111 + UDP + D-Tagatose 1,6-biphosphate  (default_compartment)

19. R6
   ATP + 6-O-phosphonato-beta-D-fructofuranose + EC27111 <=> EC27111 + ADP + 1,6-di-O-phosphonato-beta-D-fructofuranose  (default_compartment)

20. R16
   H2O + 1,6-di-O-phosphonato-beta-D-fructofuranose + EC31311 <=> EC31311 + Phosphate + 6-O-phosphonato-beta-D-fructofuranose  (default_compartment)

21. R2
   6-O-phosphonato-alpha-D-glucopyranose + EC5319 <=> EC5319 + 6-O-phosphonato-beta-D-fructofuranose  (default_compartment)

22. R3
   beta-D-Glucose 6-phosphate + EC5319 <=> EC5319 + 6-O-phosphonato-beta-D-fructofuranose  (default_compartment)

23. R71
   Glyceraldehyde3-phosphate + 6-O-phosphonato-beta-D-fructofuranose + EC2211 <=> EC2211 + D-Xylulose5-phosphate + D-Erythrose4-phosphate  (default_compartment)

24. R67
   D-Ribulose5-phosphate + EC5131 <=> EC5131 + D-Xylulose5-phosphate  (default_compartment)

25. R69
   Glyceraldehyde3-phosphate + Sedoheptulose7-phosphate + EC2211 <=> EC2211 + ribose-5-phosphate + D-Xylulose5-phosphate  (default_compartment)

26. R68
   ribose-5-phosphate + EC5316 <=> EC5316 + D-Ribulose5-phosphate  (default_compartment)

27. R66
   NADP + 6-Phospho-D-gluconate + EC11144 <=> EC11144 + NADPH + CO2 + H+ + D-Ribulose5-phosphate  (default_compartment)

28. R72
   ribose-5-phosphate + Aminofructose 6-phosphate + EC2211 <=> EC2211 + Sedoheptulose7-phosphate + Iminoerythrose 4-phosphate  (default_compartment)

29. R10
   ATP + Sedoheptulose7-phosphate + EC27111 <=> EC27111 + ADP + Sedoheptulose 1,7-bisphosphate  (default_compartment)

30. R17
   H2O + Sedoheptulose 1,7-bisphosphate + EC31311 <=> EC31311 + Phosphate + Sedoheptulose7-phosphate  (default_compartment)

31. R74
   TPP + Sedoheptulose7-phosphate + EC2211 <=> EC2211 + ribose-5-phosphate + 2-(1,2-Dihydroxyethyl)-TPP  (default_compartment)

32. R143
   Ribose 1-phosphate + EC5422 <=> EC5422 + ribose-5-phosphate  (default_compartment)

33. R141
   Glucose-1-phosphate + EC5422 <=> EC5422 + D-glucose-6-phosphate  (default_compartment)

34. R142
   Glucose-1-phosphate + EC5422 <=> EC5422 + 6-O-phosphonato-alpha-D-glucopyranose  (default_compartment)

35. R4
   6-O-phosphonato-alpha-D-glucopyranose + EC5319 <=> EC5319 + beta-D-Glucose 6-phosphate  (default_compartment)

36. R144
   alpha-D-Hexose 1-phosphate + EC5422 <=> EC5422 + alpha-D-Hexose 6-phosphate  (default_compartment)

37. R73
   TPP + D-Xylulose5-phosphate + EC2211 <=> EC2211 + Glyceraldehyde3-phosphate + 2-(1,2-Dihydroxyethyl)-TPP  (default_compartment)

38. R18
   D-fructose-1,6-bisphosphate + EC41213 <=> EC41213 + Glycerone-phosphate + Glyceraldehyde3-phosphate  (default_compartment)

39. R19
   1,6-di-O-phosphonato-beta-D-fructofuranose + EC41213 <=> EC41213 + Glycerone-phosphate + Glyceraldehyde3-phosphate  (default_compartment)

40. R20
   Sedoheptulose 1,7-bisphosphate + EC41213 <=> EC41213 + Glycerone-phosphate + D-Erythrose4-phosphate  (default_compartment)

41. R21
   D-fructose-1-phosphate + EC41213 <=> EC41213 + Glycerone-phosphate + D-Glyceraldehyde  (default_compartment)

42. R22
   Glyceraldehyde3-phosphate + EC5311 <=> EC5311 + Glycerone-phosphate  (default_compartment)

43. R70
   D-fructose-6-phosphate + Glyceraldehyde3-phosphate + EC2211 <=> EC2211 + D-Xylulose5-phosphate + D-Erythrose4-phosphate  (default_compartment)

44. R75
   Glyceraldehyde3-phosphate + Sedoheptulose7-phosphate + EC2212 <=> EC2212 + D-fructose-6-phosphate + D-Erythrose4-phosphate  (default_compartment)

45. R8
   UTP + D-fructose-6-phosphate + EC27111 <=> EC27111 + UDP + D-fructose-1,6-bisphosphate  (default_compartment)

46. R15
   H2O + D-fructose-1,6-bisphosphate + EC31311 <=> EC31311 + Phosphate + D-fructose-6-phosphate  (default_compartment)

47. R76
   Glyceraldehyde3-phosphate + Sedoheptulose7-phosphate + EC2212 <=> EC2212 + D-Erythrose4-phosphate + 6-O-phosphonato-beta-D-fructofuranose  (default_compartment)

48. R25
   3-Phospho-D-erythronate + EC42111 <=> EC42111 + H2O + Phosphoenol-4-deoxy-3-tetrulosonate  (default_compartment)

49. R23
   ATP + 3-Phosphoglycerate + EC2723 <=> EC2723 + ADP + 1,3-Bisphospho-D-glycerate  (default_compartment)

50. R43
   Pyruvate + Enzyme N6-(lipoyl)lysine + EC1241 <=> EC1241 + CO2 + S-Acetyldihydrolipoamide-E  (default_compartment)

51. R46
   2-Hydroxyethyl-ThPP + Enzyme N6-(lipoyl)lysine + EC1241 <=> EC1241 + TPP + S-Acetyldihydrolipoamide-E  (default_compartment)

52. R44
   Pyruvate + TPP + EC1241 <=> EC1241 + CO2 + 2-Hydroxyethyl-ThPP  (default_compartment)

53. R45
   NAD + CoA + Pyruvate + EC1241 <=> EC1241 + NADH + CO2 + Acetyl-CoA + H+  (default_compartment)

54. R94
   Acetyl-CoA + ACP + EC231180 <=> EC231180 + CoA + Acetyl-ACP  (default_compartment)

55. R95
   Malonyl-acyl-carrierprotein- + Acetyl-ACP + EC231180 <=> EC231180 + CO2 + ACP + Acetoacetyl-ACP  (default_compartment)

56. R96
   Malonyl-acyl-carrierprotein- + Dodecanoyl-ACP + EC231180 <=> EC231180 + CO2 + ACP + 3-oxotetradecanoyl-acp  (default_compartment)

57. R97
   Malonyl-acyl-carrierprotein- + Butyryl-ACP + EC231180 <=> EC231180 + CO2 + ACP + 3-Oxohexanoyl-[acp]  (default_compartment)

58. R98
   Malonyl-acyl-carrierprotein- + Hexanoyl-ACP + EC231180 <=> EC231180 + CO2 + ACP + 3-oxooctanoyl-acp  (default_compartment)

59. R99
   Malonyl-acyl-carrierprotein- + Octanoyl-ACP + EC231180 <=> EC231180 + CO2 + ACP + 3-oxodecanoyl-acp  (default_compartment)

60. R100
   Malonyl-acyl-carrierprotein- + Decanoyl-ACP + EC231180 <=> EC231180 + CO2 + ACP + 3-oxododecanoyl-acp  (default_compartment)

61. R101
   Malonyl-acyl-carrierprotein- + Myristoyl-ACP + EC231180 <=> EC231180 + CO2 + ACP + 3-oxohexadecanoyl-acp  (default_compartment)

62. R102
   Malonyl-CoA + ACP + EC23139 <=> EC23139 + CoA + Malonyl-acyl-carrierprotein-  (default_compartment)

63. R103
   Acyl-[acyl-carrier protein] + Malonyl-acyl-carrierprotein- + EC23141 <=> EC23141 + CO2 + ACP + 3-Oxoacyl-[acyl-carrier protein]  (default_compartment)

64. R104
   Malonyl-acyl-carrierprotein- + Acetyl-ACP + EC23141 <=> EC23141 + CO2 + ACP + Acetoacetyl-ACP  (default_compartment)

65. R105
   Malonyl-acyl-carrierprotein- + Dodecanoyl-ACP + EC23141 <=> EC23141 + CO2 + ACP + 3-oxotetradecanoyl-acp  (default_compartment)

66. R106
   Malonyl-acyl-carrierprotein- + Butyryl-ACP + EC23141 <=> EC23141 + CO2 + ACP + 3-Oxohexanoyl-[acp]  (default_compartment)

67. R107
   Malonyl-acyl-carrierprotein- + Hexanoyl-ACP + EC23141 <=> EC23141 + CO2 + ACP + 3-oxooctanoyl-acp  (default_compartment)

68. R108
   Malonyl-acyl-carrierprotein- + Octanoyl-ACP + EC23141 <=> EC23141 + CO2 + ACP + 3-oxodecanoyl-acp  (default_compartment)

69. R109
   Malonyl-acyl-carrierprotein- + Decanoyl-ACP + EC23141 <=> EC23141 + CO2 + ACP + 3-oxododecanoyl-acp  (default_compartment)

70. R110
   Malonyl-acyl-carrierprotein- + Myristoyl-ACP + EC23141 <=> EC23141 + CO2 + ACP + 3-oxohexadecanoyl-acp  (default_compartment)

71. R111
   Malonyl-acyl-carrierprotein- + hexadecanoyl-acp + EC23141 <=> EC23141 + CO2 + ACP + 3-Oxostearoyl-[acp]  (default_compartment)

72. R85
   NADPH + H+ + 3-Oxostearoyl-[acp] + EC111100 <=> EC111100 + NADP + 3-Hydroxystearoyl-[acp]  (default_compartment)

73. R77
   NADP + (R)-3-Hydroxyacyl-[acyl-carrier protein] + EC111100 <=> EC111100 + NADPH + H+ + 3-Oxoacyl-[acyl-carrier protein]  (default_compartment)

74. R78
   NADP + (R)-3-Hydroxybutanoyl-[acyl-carrier protein] + EC111100 <=> EC111100 + NADPH + H+ + Acetoacetyl-ACP  (default_compartment)

75. R79
   NADP + (R)-3-Hydroxydecanoyl-[acyl-carrier protein] + EC111100 <=> EC111100 + NADPH + 3-oxodecanoyl-acp  (default_compartment)

76. R80
   NADP + (R)-3-Hydroxyoctanoyl-[acyl-carrier protein] + EC111100 <=> EC111100 + NADPH + H+ + 3-oxooctanoyl-acp  (default_compartment)

77. R81
   NADP + R-3-hydroxypalmitoyl-acyl-carrierprotein- + EC111100 <=> EC111100 + NADPH + H+ + 3-oxohexadecanoyl-acp  (default_compartment)

78. R82
   NADP + HMA + EC111100 <=> EC111100 + NADPH + H+ + 3-oxotetradecanoyl-acp  (default_compartment)

79. R83
   NADP + D-3-Hydroxyhexanoyl-[acp] + EC111100 <=> EC111100 + NADPH + H+ + 3-Oxohexanoyl-[acp]  (default_compartment)

80. R84
   NADP + D-3-Hydroxydodecanoyl-[acp] + EC111100 <=> EC111100 + NADPH + H+ + 3-oxododecanoyl-acp  (default_compartment)

81. R112
   Acetyl-CoA + Acyl-CoA + EC23116 <=> EC23116 + CoA + 3-Oxoacyl-CoA  (default_compartment)

82. R113
   Acetyl-CoA + Succinyl-CoA + EC23116 <=> EC23116 + CoA + 3-Oxoadipyl-CoA  (default_compartment)

83. R114
   Acetyl-CoA + Propionyl-CoA + EC23116 <=> EC23116 + CoA + 2-Methylacetoacetyl-CoA  (default_compartment)

84. R115
   Acetyl-CoA + Butyryl-CoA + EC23116 <=> EC23116 + CoA + 3-Oxohexanoyl-CoA  (default_compartment)

85. R116
   Acetyl-CoA + Octanoyl-CoA + EC23116 <=> EC23116 + CoA + 3-Oxodecanoyl-CoA  (default_compartment)

86. R117
   Acetyl-CoA + Lauroyl-CoA + EC23116 <=> EC23116 + CoA + 3-Oxotetradecanoyl-CoA  (default_compartment)

87. R118
   Acetyl-CoA + Myristoyl-CoA + EC23116 <=> EC23116 + CoA + 3-Oxopalmitoyl-CoA  (default_compartment)

88. R119
   Acetyl-CoA + Decanoyl-CoA + EC23116 <=> EC23116 + CoA + 3-Oxododecanoyl-CoA  (default_compartment)

89. R120
   Acetyl-CoA + Hexanoyl-CoA + EC23116 <=> EC23116 + CoA + 3-Oxooctanoyl-CoA  (default_compartment)

90. R121
   CoA + Benzoyl acetyl-CoA + EC23116 <=> EC23116 + Acetyl-CoA + Benzoyl-CoA  (default_compartment)

91. R122
   Acetyl-CoA + OPC6-CoA + EC23116 <=> EC23116 + CoA + 3-Oxo-OPC8-CoA  (default_compartment)

92. R123
   Acetyl-CoA + OPC4-CoA + EC23116 <=> EC23116 + CoA + 3-Oxo-OPC6-CoA  (default_compartment)

93. R124
   Acetyl-CoA + (+)-7-Isojasmonic acid CoA + EC23116 <=> EC23116 + CoA + 3-Oxo-OPC4-CoA  (default_compartment)

94. R125
   Acetyl-CoA + (4Z,7Z,10Z,13Z,16Z,19Z)-Docosahexaenoyl-CoA + EC23116 <=> EC23116 + CoA + (6Z,9Z,12Z,15Z,18Z,21Z)-3-Oxotetracosahexa-6,9,12,15,18,21-enoyl-CoA  (default_compartment)

95. R126
   Acetyl-CoA + (4Z,7Z,10Z,13Z,16Z)-Docosapentaenoyl-CoA + EC23116 <=> EC23116 + CoA + (6Z,9Z,12Z,15Z,18Z)-3-Oxotetracosapenta-6,9,12,15,18-enoyl-CoA  (default_compartment)

96. R127
   CoA + 7-Methyl-3-oxo-6-octenoyl-CoA + EC23116 <=> EC23116 + Acetyl-CoA + 5-Methylhex-4-enoyl-CoA  (default_compartment)

97. R128
   CoA + 5-Methyl-3-oxo-4-hexenoyl-CoA + EC23116 <=> EC23116 + Acetyl-CoA + Dimethylacryloyl-CoA  (default_compartment)

98. R131
   ATP + Acetyl-CoA + H2CO3 + EC6412 <=> EC6412 + ADP + Phosphate + Malonyl-CoA  (default_compartment)

99. R132
   Acetyl-CoA + Carboxybiotin-carboxyl-carrier protein + EC6412 <=> EC6412 + Malonyl-CoA + Holo-[carboxylase]  (default_compartment)

100. R135
   ATP + H2CO3 + Holo-[carboxylase] + EC63414 <=> EC63414 + ADP + Phosphate + Carboxybiotin-carboxyl-carrier protein  (default_compartment)

101. R148
   Citrate + CoA + EC23316 <=> EC23316 + Acetyl-CoA + H2O + Oxaloacetate  (default_compartment)

102. R65
   NAD + L-Malate + EC11137 <=> EC11137 + NADH + Oxaloacetate + H+  (default_compartment)

103. R153
   ATP + Pyruvate + H2CO3 + EC6411 <=> EC6411 + ADP + Phosphate + Oxaloacetate  (default_compartment)

104. R54
   2-Oxoglutarate + TPP + EC1242 <=> EC1242 + CO2 + 3-Carboxy-1-hydroxypropyl-ThPP  (default_compartment)

105. R57
   3-Carboxy-1-hydroxypropyl-ThPP + Enzyme N6-(lipoyl)lysine + EC1242 <=> EC1242 + TPP + S-Succinyldihydrolipoamide-E  (default_compartment)

106. R53
   2-Oxoglutarate + Enzyme N6-(lipoyl)lysine + EC1242 <=> EC1242 + CO2 + S-Succinyldihydrolipoamide-E  (default_compartment)

107. R55
   NAD + CoA + 2-Oxoadipate + EC1242 <=> EC1242 + NADH + CO2 + H+ + Glutaryl-CoA  (default_compartment)

108. R56
   2-Oxoadipate + Enzyme N6-(lipoyl)lysine + EC1242 <=> EC1242 + CO2 + S-Glutaryldihydrolipoamide-E  (default_compartment)

109. R58
   NAD + CoA + 2-Oxoglutarate + EC1242 <=> EC1242 + NADH + CO2 + H+ + Succinyl-CoA  (default_compartment)

110. R59
   ATP + CoA + Succinate + EC6215 <=> EC6215 + ADP + Phosphate + Succinyl-CoA  (default_compartment)

111. R60
   ATP + CoA + Itaconate + EC6215 <=> EC6215 + ADP + Phosphate + Itaconyl-CoA  (default_compartment)

112. R47
   Citrate + EC4213 <=> EC4213 + Isocitrate  (default_compartment)

113. R49
   Isocitrate + EC4213 <=> EC4213 + H2O + cis-Aconitate  (default_compartment)

114. R48
   Citrate + EC4213 <=> EC4213 + H2O + cis-Aconitate  (default_compartment)

115. R145
   NADP + Isocitrate + EC11142 <=> EC11142 + NADPH + CO2 + 2-Oxoglutarate + H+  (default_compartment)

116. R146
   Oxalosuccinate + EC11142 <=> EC11142 + CO2 + 2-Oxoglutarate  (default_compartment)

117. R147
   NADP + Isocitrate + EC11142 <=> EC11142 + NADPH + H+ + Oxalosuccinate  (default_compartment)

118. R63
   Succinate + Q + EC1351 <=> EC1351 + Fumarate + QH2  (default_compartment)

119. R64
   L-Malate + EC4212 <=> EC4212 + H2O + Fumarate  (default_compartment)

120. R86
   NAD + Acyl-[acyl-carrier protein] + EC1319 <=> EC1319 + NADH + H+ + trans-2,3-Dehydroacyl-[acyl-carrier protein]  (default_compartment)

121. R87
   NAD + Dodecanoyl-ACP + EC1319 <=> EC1319 + NADH + H+ + (2E)-Dodecenoyl-[acp]  (default_compartment)

122. R88
   NAD + Hexanoyl-ACP + EC1319 <=> EC1319 + NADH + H+ + (2E)-Hexenoyl-[acp]  (default_compartment)

123. R89
   NAD + Octanoyl-ACP + EC1319 <=> EC1319 + NADH + H+ + (2E)-Octenoyl-[acp]  (default_compartment)

124. R138
   (R)-3-Hydroxyoctanoyl-[acyl-carrier protein] + EC42159 <=> EC42159 + H2O + (2E)-Octenoyl-[acp]  (default_compartment)

125. R90
   NAD + Decanoyl-ACP + EC1319 <=> EC1319 + NADH + H+ + (2E)-Decenoyl-[acp]  (default_compartment)

126. R91
   NAD + Myristoyl-ACP + EC1319 <=> EC1319 + NADH + H+ + (2E)-Tetradecenoyl-[acp]  (default_compartment)

127. R92
   NAD + hexadecanoyl-acp + EC1319 <=> EC1319 + NADH + H+ + (2E)-Hexadecenoyl-[acp]  (default_compartment)

128. R93
   NAD + Butyryl-ACP + EC1319 <=> EC1319 + NADH + H+ + But-2-enoyl-[acyl-carrier protein]  (default_compartment)

129. R129
   ATP + CoA + Long-chain carboxylate + EC6213 <=> EC6213 + PPi + AMP + Acyl-CoA  (default_compartment)

130. R130
   ATP + CoA + Palmitate + EC6213 <=> EC6213 + PPi + AMP + Palmitoyl-CoA  (default_compartment)

131. R139
   Phosphate + EC2411 <=> EC2411 + Glucose-1-phosphate + Amylose  (default_compartment)

132. R140
   Phosphate + Starch + EC2411 <=> EC2411 + Glucose-1-phosphate + Amylose  (default_compartment)

133. R149
   L-Serine + EC43117 <=> EC43117 + NH3 + Pyruvate  (default_compartment)

134. R152
   H2O + Dehydroalanine + EC43117 <=> EC43117 + NH3 + Pyruvate  (default_compartment)

135. R150
   L-Serine + EC43117 <=> EC43117 + H2O + Dehydroalanine  (default_compartment)

136. R151
   alpha-Amino acid + EC43117 <=> EC43117 + NH3 + 2-Oxo acid  (default_compartment)

137. R154
   Formate + NAD + EC11719 <=> EC11719 + H+ + CO2 + NADH  (default_compartment)